A KEGG organism pathway
Organism: Alteromonas mediterranea UM4b (Prokaryotes > Bacteria > other Gammaproteobacteria > Alteromonas)
Genes are placed on KEGG's reference pathway by orthology. The organism may not use every step.

[Genes]
I636_r19775: 16S ribosomal RNA [K01977]
I636_r19777: 16S ribosomal RNA [K01977]
I636_r19779: 16S ribosomal RNA [K01977]
I636_r19781: 16S ribosomal RNA [K01977]
I636_r19783: 16S ribosomal RNA [K01977]
I636_r19785: 23S ribosomal RNA [K01980]
I636_r19787: 23S ribosomal RNA [K01980]
I636_r19789: 23S ribosomal RNA [K01980]
I636_r19791: 23S ribosomal RNA [K01980]
I636_r19793: 23S ribosomal RNA [K01980]
I636_r19763: 5S ribosomal RNA [K01985]
I636_r19765: 5S ribosomal RNA [K01985]
I636_r19767: 5S ribosomal RNA [K01985]
I636_r19769: 5S ribosomal RNA [K01985]
I636_r19771: 5S ribosomal RNA [K01985]
I636_r19773: 5S ribosomal RNA [K01985]
rpsA (I636_10690): 30S ribosomal protein S1 [K02945]
I636_04825: 30S ribosomal protein S2 [K02967]
I636_02060: 30S ribosomal protein S3 [K02982]
rpsD (I636_17095): 30S ribosomal protein S4 [K02986]
rpsE (I636_17130): 30S ribosomal protein S5 [K02988]
rpsF (I636_18055): 30S ribosomal protein S6 [K02990]
I636_17700: 30S ribosomal protein S7 [K02992]
rpsH (I636_17145): 30S ribosomal protein S8 [K02994]
I636_03840: 30S ribosomal protein S9 [K02996]
I636_02025: 30S ribosomal protein S10 [K02946]
I636_17100: 30S ribosomal protein S11 [K02948]
I636_17705: 30S ribosomal protein S12 [K02950]
rpsM (I636_17105): 30S ribosomal protein S13 [K02952]
rpsN (I636_17150): 30S ribosomal protein S14 [K02954]
rpsO (I636_09015): 30S ribosomal protein S15 [K02956]
rpsP (I636_06860): 30S ribosomal protein S16 [K02959]
I636_02075: 30S ribosomal protein S17 [K02961]
I636_18050: 30S ribosomal protein S18 [K02963]
I636_02050: 30S ribosomal protein S19 [K02965]
I636_13200: 30S ribosomal protein S20 [K02968]
rpsU (I636_03475): 30S ribosomal protein S21 [K02970]
rplA (I636_17730): 50S ribosomal protein L1 [K02863]
rplB (I636_02045): 50S ribosomal protein L2 [K02886]
I636_02030: 50S ribosomal protein L3 [K02906]
rplD (I636_02035): 50S ribosomal protein L4 [K02926]
rplE (I636_17155): 50S ribosomal protein L5 [K02931]
rplF (I636_17140): 50S ribosomal protein L6 [K02933]
rplI (I636_18045): 50S ribosomal protein L9 [K02939]
I636_17725: 50S ribosomal protein L10 [K02864]
I636_17735: 50S ribosomal protein L11 [K02867]
I636_17720: 50S ribosomal protein L7/L12 [K02935]
rplM (I636_03835): 50S ribosomal protein L13 [K02871]
I636_17165: 50S ribosomal protein L14 [K02874]
I636_17120: 50S ribosomal protein L15 [K02876]
rplP (I636_02065): 50S ribosomal protein L16 [K02878]
rplQ (I636_17085): 50S ribosomal protein L17 [K02879]
rplR (I636_17135): 50S ribosomal protein L18 [K02881]
rplS (I636_06875): 50S ribosomal protein L19 [K02884]
I636_08240: 50S ribosomal protein L20 [K02887]
rplU (I636_02950): 50S ribosomal protein L21 [K02888]
rplV (I636_02055): 50S ribosomal protein L22 [K02890]
rplW (I636_02040): 50S ribosomal protein L23 [K02892]
rplX (I636_17160): 50S ribosomal protein L24 [K02895]
I636_07775: 50S ribosomal protein L25/general stress protein Ctc [K02897]
rpmA (I636_02955): 50S ribosomal protein L27 [K02899]
rpmB (I636_00255): 50S ribosomal protein L28 [K02902]
I636_02070: 50S ribosomal protein L29 [K02904]
I636_17125: 50S ribosomal protein L30 [K02907]
I636_17480: 50S ribosomal protein L31 [K02909]
rpmF (I636_08795): 50S ribosomal protein L32 [K02911]
I636_00260: 50S ribosomal protein L33 [K02913]
I636_19630: 50S ribosomal protein L34 [K02914]
rpmI (I636_08235): 50S ribosomal protein L35 [K02916]
rpmJ (I636_17110): 50S ribosomal protein L36 [K02919]

Name of this pathway: Ribosome - Alteromonas mediterranea UM4b
KEGG pathway amad03010
Class: Genetic Information Processing > Translation
